Alanine and aspartate metabolism in Campylobacter jejuni subsp jejuni 87330
Subsystem of AGORA2 Campylobacter jejuni subsp jejuni 87330, a genome-scale metabolic model of Campylobacter jejuni subsp jejuni 87330, version 2.01. It holds 10 reactions and 13 genes.

reaction | equation | compartment | EC | gene rule | PMID
Alanine Racemase | L-alanine <-> D-alanine | cytosol | 5.1.1.1 | 889228.3.1553.peg | -
D-alanine--D-alanine ligase (EC 6.3.2.4) | 2 D-alanine + ATP -> ADP + D-Alanyl-D-alanine + H+ + phosphate | cytosol | 6.3.2.4 | - | -
N-Acetyl-L-Aspartate Amidohydrolase | N-acetyl-L-aspartate(2-) + H2O -> Acetate + L-aspartate | cytosol | 3.5.1.15 | CJE33_RS02020 | -
Argininosuccinate Synthase | L-aspartate + ATP + L-citrulline -> AMP + N(omega)-(L-Arginino)succinate + H+ + Diphosphate | cytosol | 6.3.4.5 | 889228.3.1367_23.peg | -
Argininosuccinate Lyase | N(omega)-(L-Arginino)succinate <-> L-arginine + Fumarate | cytosol | 4.3.2.1 | 889228.3.1165_25.peg or 889228.3.1620_26.peg or 889228.3.480_25.peg | -
L Aspartate ammonia ligase ADP forming | L-aspartate + ATP + Ammonium <-> ADP + L-asparagine + H+ + phosphate | cytosol | - | WP_002917008.1 | -
L-Asparagine:hydroxylamine gamma-aspartyltransferase | L-asparagine + H+ + Hydroxylamine <-> L-Aspartylhydroxamate + Ammonium | cytosol | - | WP_002858460.1 | -
L-Asparagine Amidohydrolase / Cyanoamino Acid Metabolism / Nitrogen Metabolism Ec:3.5.1.1 Ec:3.5.1.38 | L-asparagine + H2O -> L-aspartate + Ammonium | cytosol | 3.5.1.38 | 889228.3.474_15.peg | -
L-aspartase | L-aspartate -> Fumarate + Ammonium | cytosol | 4.3.1.1 | CJE33_RS02180 or WP_002851742.1 | -
Aspartate Transaminase | 2-Oxoglutarate + L-aspartate <-> L-glutamate + Oxaloacetate | cytosol | 2.6.1.1 | 889228.3.1345.peg or 889228.3.1435.peg | -

Genes: 889228.3.1553.peg, 889228.3.1165_25.peg, 889228.3.1620_26.peg, 889228.3.480_25.peg, 889228.3.1367_23.peg, WP_002917008.1, CJE33_RS02180, WP_002851742.1, 889228.3.1345.peg, 889228.3.1435.peg, WP_002858460.1, CJE33_RS02020, 889228.3.474_15.peg